The Consensus Genome-Scale Metabolic Model of Yeast (hongzhonglu/digital_cell_course): Beta-alanine metabolism
Organism: Saccharomyces cerevisiae S288C
4 reactions and 3 genes.

reaction | equation | compartment | EC | gene rule | PMID
aldehyde dehydrogenase (3-aminopropanal, NAD) | 3-aminopropanal + H2O + NAD -> beta-alanine + 2 H+ + NADH | cytoplasm | 1.2.1.3 | HFD1 or ALD3 or ALD2 | 12586697
beta-alanine:2-oxoglutarate aminotransferase | 2-oxoglutarate + beta-alanine <-> L-glutamate + 3-oxopropanoate | cytoplasm | 2.6.1.19, 2.6.1.55 | - | -
3-Oxopropanoate:NAD+ oxidoreductase (decarboxylating, CoA-acetylating) | coenzyme A + NAD + 3-oxopropanoate -> acetyl-CoA + carbon dioxide + NADH | cytoplasm | 1.2.1.-, 1.2.1.18, 1.2.1.27 | - | -
3-Oxopropanoate:NADP+ oxidoreductase (decarboxylating, CoA-acetylating) | coenzyme A + NADP(+) + 3-oxopropanoate -> acetyl-CoA + carbon dioxide + NADPH | cytoplasm | 1.2.1.-, 1.2.1.18 | - | -

Genes: HFD1, ALD3, ALD2